A KEGG organism pathway
Organism: Escherichia coli APEC O78 (APEC) (Prokaryotes > Bacteria > Enterobacteria > Escherichia) (part 2 of 10)
Projected from a reference pathway through KEGG orthologs, so not all of it need apply to this organism.

[Reaction sequence 5]
Step 10: 1-(5'-Phosphoribosyl)-5-amino-4-imidazolecarboxamide <=> 1-(5'-Phosphoribosyl)-5-formamido-4-imidazolecarboxamide. 10-Formyltetrahydrofolate + 1-(5'-Phosphoribosyl)-5-amino-4-imidazolecarboxamide <=> Tetrahydrofolate + 1-(5'-Phosphoribosyl)-5-formamido-4-imidazolecarboxamide (R04560, EC 2.1.2.3). Catalysed by phosphoribosylaminoimidazolecarboxamide formyltransferase / IMP cyclohydrolase: purH (APECO78_00795).
Step 11: 1-(5'-Phosphoribosyl)-5-formamido-4-imidazolecarboxamide <=> IMP. IMP + H2O <=> 1-(5'-Phosphoribosyl)-5-formamido-4-imidazolecarboxamide (R01127, EC 3.5.4.10). Catalysed by phosphoribosylaminoimidazolecarboxamide formyltransferase / IMP cyclohydrolase: purH.

[Reaction sequence 6]
Step 1: beta-D-Glucose 6-phosphate <=> D-Glucono-1,5-lactone 6-phosphate. beta-D-Glucose 6-phosphate + NADP+ <=> D-Glucono-1,5-lactone 6-phosphate + NADPH + H+ (R02736, EC 1.1.1.363, 1.1.1.49). Catalysed by glucose-6-phosphate 1-dehydrogenase: APECO78_13075. Alternatively: beta-D-Glucose 6-phosphate + NAD+ <=> D-Glucono-1,5-lactone 6-phosphate + NADH + H+ (R10907, EC 1.1.1.363). Catalysed by glucose-6-phosphate 1-dehydrogenase: APECO78_13075.
Step 2: D-Glucono-1,5-lactone 6-phosphate <=> 6-Phospho-D-gluconate. D-Glucono-1,5-lactone 6-phosphate + H2O <=> 6-Phospho-D-gluconate (R02035, EC 3.1.1.31). Catalysed by 6-phosphogluconolactonase: APECO78_07330.
Step 3: 6-Phospho-D-gluconate <=> D-Ribulose 5-phosphate. 6-Phospho-D-gluconate + NADP+ <=> D-Ribulose 5-phosphate + CO2 + NADPH + H+ (R01528, EC 1.1.1.44). Catalysed by 6-phosphogluconate dehydrogenase: APECO78_13880. Alternatively: 6-Phospho-D-gluconate + NAD+ <=> D-Ribulose 5-phosphate + CO2 + NADH + H+ (R10221, EC 1.1.1.343). Catalysed by 6-phosphogluconate dehydrogenase: APECO78_13880.
Step 4: D-Ribulose 5-phosphate <=> D-Xylulose 5-phosphate (R01529, EC 5.1.3.1). Catalysed by ribulose-phosphate 3-epimerase: APECO78_20720.
Step 5: From the product of step 3: D-Ribulose 5-phosphate <=> D-Ribose 5-phosphate. D-Ribose 5-phosphate <=> D-Ribulose 5-phosphate (R01056, EC 5.3.1.6). Catalysed by ribose 5-phosphate isomerase A: APECO78_18280; ribose 5-phosphate isomerase B: APECO78_01375.
Step 6: D-Ribose 5-phosphate + D-Xylulose 5-phosphate <=> Sedoheptulose 7-phosphate + D-Glyceraldehyde 3-phosphate. Sedoheptulose 7-phosphate + D-Glyceraldehyde 3-phosphate <=> D-Ribose 5-phosphate + D-Xylulose 5-phosphate (R01641, EC 2.2.1.1). Catalysed by transketolase: APECO78_16020, APECO78_18410.
Step 7: Sedoheptulose 7-phosphate + D-Glyceraldehyde 3-phosphate <=> D-Erythrose 4-phosphate + D-Fructose 6-phosphate (R08575, EC 2.2.1.2). Catalysed by transaldolase: APECO78_03495, APECO78_16015.
Step 8: D-Erythrose 4-phosphate + D-Xylulose 5-phosphate <=> D-Fructose 6-phosphate + D-Glyceraldehyde 3-phosphate. D-Fructose 6-phosphate + D-Glyceraldehyde 3-phosphate <=> D-Erythrose 4-phosphate + D-Xylulose 5-phosphate (R01067, EC 2.2.1.1). Catalysed by transketolase: APECO78_16020, APECO78_18410.
Step 9: D-Fructose 6-phosphate <=> alpha-D-Glucose 6-phosphate. alpha-D-Glucose 6-phosphate <=> D-Fructose 6-phosphate (R13199, EC 5.3.1.9). Catalysed by glucose-6-phosphate isomerase: APECO78_00925.
Step 10: alpha-D-Glucose 6-phosphate <=> beta-D-Glucose 6-phosphate (R02739, EC 5.1.3.15, 5.3.1.9). Catalysed by glucose-6-phosphate 1-epimerase: APECO78_12695; glucose-6-phosphate isomerase: APECO78_00925.

[Reaction sequence 7]
Step 1: Pyruvate <=> (S)-2-Acetolactate. (S)-2-Acetolactate + CO2 <=> 2 Pyruvate (R00226, EC 2.2.1.6). Catalysed by acetolactate synthase I/II/III large subunit: APECO78_03840, APECO78_22210, APECO78_22685; acetolactate synthase I/III small subunit: ilvH (APECO78_03845), APECO78_22205; acetolactate synthase II small subunit: APECO78_22690.
Step 2: (S)-2-Acetolactate <=> 3-Hydroxy-3-methyl-2-oxobutanoic acid (R05071, EC 1.1.1.86). Catalysed by ketol-acid reductoisomerase: APECO78_22715.
Step 3: 3-Hydroxy-3-methyl-2-oxobutanoic acid => (R)-2,3-Dihydroxy-3-methylbutanoate. (R)-2,3-Dihydroxy-3-methylbutanoate + NADP+ <=> 3-Hydroxy-3-methyl-2-oxobutanoic acid + NADPH + H+ (R04440, EC 1.1.1.86). Catalysed by ketol-acid reductoisomerase: APECO78_22715.
* Alternative to steps 2-3: (S)-2-Acetolactate => (R)-2,3-Dihydroxy-3-methylbutanoate. (R)-2,3-Dihydroxy-3-methylbutanoate + NADP+ <=> (S)-2-Acetolactate + NADPH + H+ (R04439, EC 1.1.1.86). Catalysed by ketol-acid reductoisomerase: APECO78_22715.
Step 4: (R)-2,3-Dihydroxy-3-methylbutanoate <=> 3-Methyl-2-oxobutanoic acid. (R)-2,3-Dihydroxy-3-methylbutanoate <=> 3-Methyl-2-oxobutanoic acid + H2O (R04441, EC 4.2.1.9). Catalysed by dihydroxy-acid dehydratase: APECO78_22700.
Step 5: 3-Methyl-2-oxobutanoic acid <=> L-Valine. L-Valine + 2-Oxoglutarate <=> 3-Methyl-2-oxobutanoic acid + L-Glutamate (R01214, EC 2.6.1.42). Catalysed by branched-chain amino acid aminotransferase: APECO78_22695.
Step 6: New starting compound: 2-Oxobutanoate <=> (S)-2-Aceto-2-hydroxybutanoate. Pyruvate + 2-Oxobutanoate <=> (S)-2-Aceto-2-hydroxybutanoate + CO2 (R08648, EC 2.2.1.6). Catalysed by acetolactate synthase I/II/III large subunit: APECO78_03840, APECO78_22210, APECO78_22685; acetolactate synthase I/III small subunit: ilvH, APECO78_22205; acetolactate synthase II small subunit: APECO78_22690.
Step 7: (S)-2-Aceto-2-hydroxybutanoate <=> (R)-3-Hydroxy-3-methyl-2-oxopentanoate (R05069, EC 1.1.1.86). Catalysed by ketol-acid reductoisomerase: APECO78_22715.
Step 8: (R)-3-Hydroxy-3-methyl-2-oxopentanoate => (R)-2,3-Dihydroxy-3-methylpentanoate. (R)-2,3-Dihydroxy-3-methylpentanoate + NADP+ <=> (R)-3-Hydroxy-3-methyl-2-oxopentanoate + NADPH + H+ (R05068, EC 1.1.1.86). Catalysed by ketol-acid reductoisomerase: APECO78_22715.
Step 9: (R)-2,3-Dihydroxy-3-methylpentanoate <=> (S)-3-Methyl-2-oxopentanoic acid. (R)-2,3-Dihydroxy-3-methylpentanoate <=> (S)-3-Methyl-2-oxopentanoic acid + H2O (R05070, EC 4.2.1.9). Catalysed by dihydroxy-acid dehydratase: APECO78_22700.
Step 10: (S)-3-Methyl-2-oxopentanoic acid <=> L-Isoleucine. L-Isoleucine + 2-Oxoglutarate <=> (S)-3-Methyl-2-oxopentanoic acid + L-Glutamate (R02199, EC 2.6.1.42). Catalysed by branched-chain amino acid aminotransferase: APECO78_22695.

[Reaction sequence 8]
Step 1: L-Glutamate <=> L-Glutamyl-tRNA(Glu). tRNA(Glu) + L-Glutamate + ATP <=> L-Glutamyl-tRNA(Glu) + Diphosphate + AMP (R05578, EC 6.1.1.17). Catalysed by glutamyl-tRNA synthetase: APECO78_15745.
Step 2: L-Glutamyl-tRNA(Glu) <=> (S)-4-Amino-5-oxopentanoate. L-Glutamyl-tRNA(Glu) + NADPH + H+ <=> (S)-4-Amino-5-oxopentanoate + tRNA(Glu) + NADP+ (R04109, EC 1.2.1.70). Catalysed by glutamyl-tRNA reductase: hemA (APECO78_09925).
Step 3: (S)-4-Amino-5-oxopentanoate <=> 5-Aminolevulinate. 5-Aminolevulinate <=> (S)-4-Amino-5-oxopentanoate (R02272, EC 5.4.3.8). Catalysed by glutamate-1-semialdehyde 2,1-aminomutase: APECO78_04210.
Step 4: 5-Aminolevulinate <=> Porphobilinogen. 2 5-Aminolevulinate <=> Porphobilinogen + 2 H2O (R00036, EC 4.2.1.24). Catalysed by porphobilinogen synthase: APECO78_05350.
Step 5: Porphobilinogen <=> Hydroxymethylbilane. 4 Porphobilinogen + H2O <=> Hydroxymethylbilane + 4 Ammonia (R00084, EC 2.5.1.61). Catalysed by hydroxymethylbilane synthase: hemC (APECO78_22855).
Step 6: Hydroxymethylbilane <=> Uroporphyrinogen III. Hydroxymethylbilane <=> Uroporphyrinogen III + H2O (R03165, EC 4.2.1.75). Catalysed by uroporphyrinogen-III synthase: hemD (APECO78_22850).
Step 7: Uroporphyrinogen III <=> Coproporphyrinogen III. Uroporphyrinogen III <=> Coproporphyrinogen III + 4 CO2 (R03197, EC 4.1.1.37). Catalysed by uroporphyrinogen decarboxylase: APECO78_00750.
Step 8: Coproporphyrinogen III <=> Protoporphyrinogen IX. Coproporphyrinogen III + Oxygen <=> Protoporphyrinogen IX + 2 CO2 + 2 H2O (R03220, EC 1.3.3.3). Catalysed by coproporphyrinogen III oxidase: APECO78_15910. Alternatively: Coproporphyrinogen III + 2 S-Adenosyl-L-methionine <=> Protoporphyrinogen IX + 2 CO2 + 2 L-Methionine + 2 5'-Deoxyadenosine (R06895, EC 1.3.98.3). Catalysed by oxygen-independent coproporphyrinogen III oxidase: APECO78_00065.
Step 9: Protoporphyrinogen IX <=> Protoporphyrin. Protoporphyrinogen IX + 3 Quinone <=> Protoporphyrin + 3 Hydroquinone (R09489, EC 1.3.5.3). Catalysed by menaquinone-dependent protoporphyrinogen oxidase: APECO78_23070.
Step 10: Protoporphyrin <=> Heme. Protoporphyrin + Fe2+ <=> Heme + 2 H+ (R00310, EC 4.98.1.1). Catalysed by protoporphyrin/coproporphyrin ferrochelatase: hemH (APECO78_05895).

[Reaction sequence 9]
Step 1: 5-Phospho-alpha-D-ribose 1-diphosphate <=> 1-(5-Phospho-D-ribosyl)-ATP. 1-(5-Phospho-D-ribosyl)-ATP + Diphosphate <=> ATP + 5-Phospho-alpha-D-ribose 1-diphosphate (R01071, EC 2.4.2.17). Catalysed by ATP phosphoribosyltransferase: hisG (APECO78_13830).
Step 2: 1-(5-Phospho-D-ribosyl)-ATP <=> Phosphoribosyl-AMP. 1-(5-Phospho-D-ribosyl)-ATP + H2O <=> Phosphoribosyl-AMP + Diphosphate (R04035, EC 3.6.1.31). Catalysed by phosphoribosyl-AMP cyclohydrolase / phosphoribosyl-ATP pyrophosphohydrolase: APECO78_13865.
Step 3: Phosphoribosyl-AMP <=> 5-(5-Phospho-D-ribosylaminoformimino)-1-(5-phosphoribosyl)-imidazole-4-carboxamide. Phosphoribosyl-AMP + H2O <=> 5-(5-Phospho-D-ribosylaminoformimino)-1-(5-phosphoribosyl)-imidazole-4-carboxamide (R04037, EC 3.5.4.19). Catalysed by phosphoribosyl-AMP cyclohydrolase / phosphoribosyl-ATP pyrophosphohydrolase: APECO78_13865.
Step 4: 5-(5-Phospho-D-ribosylaminoformimino)-1-(5-phosphoribosyl)-imidazole-4-carboxamide <=> N-(5'-Phospho-D-1'-ribulosylformimino)-5-amino-1-(5''-phospho-D-ribosyl)-4-imidazolecarboxamide (R04640, EC 5.3.1.16). Catalysed by phosphoribosylformimino-5-aminoimidazole carboxamide ribotide isomerase: APECO78_13855.
Step 5: N-(5'-Phospho-D-1'-ribulosylformimino)-5-amino-1-(5''-phospho-D-ribosyl)-4-imidazolecarboxamide <=> D-erythro-1-(Imidazol-4-yl)glycerol 3-phosphate. N-(5'-Phospho-D-1'-ribulosylformimino)-5-amino-1-(5''-phospho-D-ribosyl)-4-imidazolecarboxamide + L-Glutamine <=> D-erythro-1-(Imidazol-4-yl)glycerol 3-phosphate + 1-(5'-Phosphoribosyl)-5-amino-4-imidazolecarboxamide + L-Glutamate (R04558, EC 4.3.2.10). Catalysed by imidazole glycerol-phosphate synthase subunit HisF: APECO78_13860; imidazole glycerol-phosphate synthase subunit HisH: hisH (APECO78_13850).
Step 6: D-erythro-1-(Imidazol-4-yl)glycerol 3-phosphate <=> 3-(Imidazol-4-yl)-2-oxopropyl phosphate. D-erythro-1-(Imidazol-4-yl)glycerol 3-phosphate <=> 3-(Imidazol-4-yl)-2-oxopropyl phosphate + H2O (R03457, EC 4.2.1.19). Catalysed by imidazoleglycerol-phosphate dehydratase / histidinol-phosphatase: APECO78_13845.
Step 7: 3-(Imidazol-4-yl)-2-oxopropyl phosphate <=> L-Histidinol phosphate. L-Histidinol phosphate + 2-Oxoglutarate <=> 3-(Imidazol-4-yl)-2-oxopropyl phosphate + L-Glutamate (R03243, EC 2.6.1.9). Catalysed by histidinol-phosphate aminotransferase: APECO78_13840.
Step 8: L-Histidinol phosphate <=> L-Histidinol. L-Histidinol phosphate + H2O <=> L-Histidinol + Orthophosphate (R03013, EC 3.1.3.15). Catalysed by imidazoleglycerol-phosphate dehydratase / histidinol-phosphatase: APECO78_13845.
Step 9: L-Histidinol <=> L-Histidinal. L-Histidinol + NAD+ <=> L-Histidinal + NADH + H+ (R03012, EC 1.1.1.23). Catalysed by histidinol dehydrogenase: hisD (APECO78_13835).
Step 10: L-Histidinal <=> L-Histidine. L-Histidinal + H2O + NAD+ <=> L-Histidine + NADH + H+ (R01163, EC 1.1.1.23). Catalysed by histidinol dehydrogenase: hisD.

[Reaction sequence 10]
Step 1: UDP-N-acetyl-alpha-D-glucosamine <=> UDP-3-O-(3-hydroxytetradecanoyl)-N-acetylglucosamine. (3R)-3-Hydroxytetradecanoyl-[acyl-carrier protein] + UDP-N-acetyl-alpha-D-glucosamine <=> Acyl-carrier protein + UDP-3-O-(3-hydroxytetradecanoyl)-N-acetylglucosamine (R04567, EC 2.3.1.129). Catalysed by UDP-N-acetylglucosamine acyltransferase: APECO78_04335.
Step 2: UDP-3-O-(3-hydroxytetradecanoyl)-N-acetylglucosamine <=> UDP-3-O-(3-hydroxytetradecanoyl)-D-glucosamine. UDP-3-O-(3-hydroxytetradecanoyl)-N-acetylglucosamine + H2O <=> UDP-3-O-(3-hydroxytetradecanoyl)-D-glucosamine + Acetate (R04587, EC 3.5.1.108). Catalysed by UDP-3-O-[3-hydroxymyristoyl] N-acetylglucosamine deacetylase: APECO78_03930.
Step 3: UDP-3-O-(3-hydroxytetradecanoyl)-D-glucosamine <=> UDP-2,3-bis(3-hydroxytetradecanoyl)glucosamine. UDP-3-O-(3-hydroxytetradecanoyl)-D-glucosamine + (3R)-3-Hydroxytetradecanoyl-[acyl-carrier protein] <=> UDP-2,3-bis(3-hydroxytetradecanoyl)glucosamine + Acyl-carrier protein (R04550, EC 2.3.1.191). Catalysed by UDP-3-O-[3-hydroxymyristoyl] glucosamine N-acyltransferase: lpxD (APECO78_04325).
Step 4: UDP-2,3-bis(3-hydroxytetradecanoyl)glucosamine <=> Lipid X. UDP-2,3-bis(3-hydroxytetradecanoyl)glucosamine + H2O <=> UMP + Lipid X (R04549, EC 3.6.1.54). Catalysed by UDP-2,3-diacylglucosamine hydrolase: APECO78_06120.
Step 5: UDP-2,3-bis(3-hydroxytetradecanoyl)glucosamine + Lipid X <=> Lipid A disaccharide. UDP-2,3-bis(3-hydroxytetradecanoyl)glucosamine + Lipid X <=> UDP + Lipid A disaccharide (R04606, EC 2.4.1.182). Catalysed by lipid-A-disaccharide synthase: lpxB (APECO78_04340).
Step 6: Lipid A disaccharide <=> 2,3,2'3'-Tetrakis(3-hydroxytetradecanoyl)-D-glucosaminyl-1,6-beta-D-glucosamine 1,4'-bisphosphate. ATP + Lipid A disaccharide <=> ADP + 2,3,2'3'-Tetrakis(3-hydroxytetradecanoyl)-D-glucosaminyl-1,6-beta-D-glucosamine 1,4'-bisphosphate (R04657, EC 2.7.1.130). Catalysed by tetraacyldisaccharide 4'-kinase: lpxK (APECO78_08555).
Step 7: 2,3,2'3'-Tetrakis(3-hydroxytetradecanoyl)-D-glucosaminyl-1,6-beta-D-glucosamine 1,4'-bisphosphate <=> 3-Deoxy-D-manno-octulosonyl-lipid IV(A). 2,3,2'3'-Tetrakis(3-hydroxytetradecanoyl)-D-glucosaminyl-1,6-beta-D-glucosamine 1,4'-bisphosphate + CMP-3-deoxy-D-manno-octulosonate <=> 3-Deoxy-D-manno-octulosonyl-lipid IV(A) + CMP (R04658, EC 2.4.99.12). Catalysed by 3-deoxy-D-manno-octulosonic-acid transferase: APECO78_21995.
Step 8: 3-Deoxy-D-manno-octulosonyl-lipid IV(A) <=> KDO2-lipid IVA. 3-Deoxy-D-manno-octulosonyl-lipid IV(A) + CMP-3-deoxy-D-manno-octulosonate <=> KDO2-lipid IVA + CMP (R05074, EC 2.4.99.13). Catalysed by 3-deoxy-D-manno-octulosonic-acid transferase: APECO78_21995.
Step 9: KDO2-lipid IVA <=> Lauroyl-KDO2-lipid IV(A). Dodecanoyl-[acyl-carrier protein] + KDO2-lipid IVA <=> Lauroyl-KDO2-lipid IV(A) + Acyl-carrier protein (R05146, EC 2.3.1.241). Catalysed by Kdo2-lipid IVA lauroyltransferase/acyltransferase: APECO78_09235.
Step 10: Lauroyl-KDO2-lipid IV(A) <=> KDO2-lipid A. Tetradecanoyl-[acp] + Lauroyl-KDO2-lipid IV(A) <=> KDO2-lipid A + Acyl-carrier protein (R05075, EC 2.3.1.243). Catalysed by lauroyl-Kdo2-lipid IVA myristoyltransferase: APECO78_13090.

[Reaction sequence 11]
Step 1: alpha-D-Glucose <=> alpha-D-Glucose 6-phosphate. ATP + alpha-D-Glucose <=> ADP + alpha-D-Glucose 6-phosphate (R01786, EC 2.7.1.2). Catalysed by glucokinase: APECO78_15705.
Step 2: alpha-D-Glucose 6-phosphate <=> D-Fructose 6-phosphate. Reaction R13199 (APECO78_00925), as in step 9 of reaction sequence 6.
Step 3: D-Fructose 6-phosphate <=> D-Fructose 1,6-bisphosphate. ATP + D-Fructose 6-phosphate <=> ADP + D-Fructose 1,6-bisphosphate (R00756, EC 2.7.1.11). Catalysed by 6-phosphofructokinase 1: APECO78_00335; 6-phosphofructokinase 2: APECO78_12445.
Step 4: D-Fructose 1,6-bisphosphate <=> Glycerone phosphate + D-Glyceraldehyde 3-phosphate (R01068, EC 4.1.2.13). Catalysed by fructose-bisphosphate aldolase, class II: APECO78_18340; fructose-bisphosphate aldolase, class I: APECO78_14195.
Step 5: Glycerone phosphate <=> D-Glyceraldehyde 3-phosphate. D-Glyceraldehyde 3-phosphate <=> Glycerone phosphate (R01015, EC 5.3.1.1). Catalysed by triosephosphate isomerase (TIM): APECO78_00350.
Step 6: D-Glyceraldehyde 3-phosphate <=> 3-Phospho-D-glyceroyl phosphate. D-Glyceraldehyde 3-phosphate + Orthophosphate + NAD+ <=> 3-Phospho-D-glyceroyl phosphate + NADH + H+ (R01061, EC 1.2.1.12). Catalysed by glyceraldehyde 3-phosphate dehydrogenase (phosphorylating): APECO78_10795, APECO78_12690.
Step 7: 3-Phospho-D-glyceroyl phosphate <=> 3-Phospho-D-glycerate. ATP + 3-Phospho-D-glycerate <=> ADP + 3-Phospho-D-glyceroyl phosphate (R01512, EC 2.7.2.3). Catalysed by phosphoglycerate kinase: APECO78_18345.
Step 8: 3-Phospho-D-glycerate <=> 2-Phospho-D-glycerate. 2-Phospho-D-glycerate <=> 3-Phospho-D-glycerate (R01518, EC 5.4.2.11, 5.4.2.12). Catalysed by 2,3-bisphosphoglycerate-dependent phosphoglycerate mutase: APECO78_07270; 2,3-bisphosphoglycerate-independent phosphoglycerate mutase: APECO78_21905; 2,3-bisphosphoglycerate-dependent phosphoglycerate mutase: APECO78_03425.
Step 9: 2-Phospho-D-glycerate <=> Phosphoenolpyruvate. 2-Phospho-D-glycerate <=> Phosphoenolpyruvate + H2O (R00658, EC 4.2.1.11). Catalysed by enolase 1/2/3: APECO78_17510.
Step 10: Phosphoenolpyruvate <=> Pyruvate. ATP + Pyruvate <=> ADP + Phosphoenolpyruvate (R00200, EC 2.7.1.40). Catalysed by pyruvate kinase: APECO78_12195, APECO78_13085.

[Reaction sequence 12]
Step 1: L-Aspartate <=> 4-Phospho-L-aspartate. ATP + L-Aspartate <=> ADP + 4-Phospho-L-aspartate (R00480, EC 2.7.2.4). Catalysed by aspartate kinase: APECO78_00920; bifunctional aspartokinase / homoserine dehydrogenase 1: APECO78_03465; bifunctional aspartokinase / homoserine dehydrogenase 2: metL (APECO78_00485).
Step 2: 4-Phospho-L-aspartate <=> L-Aspartate 4-semialdehyde. L-Aspartate 4-semialdehyde + Orthophosphate + NADP+ <=> 4-Phospho-L-aspartate + NADPH + H+ (R02291, EC 1.2.1.11). Catalysed by aspartate-semialdehyde dehydrogenase: APECO78_20960.
Step 3: L-Aspartate 4-semialdehyde <=> (2S,4S)-4-Hydroxy-2,3,4,5-tetrahydrodipicolinate. L-Aspartate 4-semialdehyde + Pyruvate <=> (2S,4S)-4-Hydroxy-2,3,4,5-tetrahydrodipicolinate + H2O (R10147, EC 4.3.3.7). Catalysed by 4-hydroxy-tetrahydrodipicolinate synthase: APECO78_16105.
Step 4: (2S,4S)-4-Hydroxy-2,3,4,5-tetrahydrodipicolinate <=> 2,3,4,5-Tetrahydrodipicolinate. 2,3,4,5-Tetrahydrodipicolinate + NAD+ + H2O <=> (2S,4S)-4-Hydroxy-2,3,4,5-tetrahydrodipicolinate + NADH + H+ (R04198, EC 1.17.1.8). Catalysed by 4-hydroxy-tetrahydrodipicolinate reductase: APECO78_03615. Alternatively: 2,3,4,5-Tetrahydrodipicolinate + NADP+ + H2O <=> (2S,4S)-4-Hydroxy-2,3,4,5-tetrahydrodipicolinate + NADPH + H+ (R04199, EC 1.17.1.8). Catalysed by 4-hydroxy-tetrahydrodipicolinate reductase: APECO78_03615.
Step 5: 2,3,4,5-Tetrahydrodipicolinate <=> N-Succinyl-2-L-amino-6-oxoheptanedioate. Succinyl-CoA + 2,3,4,5-Tetrahydrodipicolinate + H2O <=> CoA + N-Succinyl-2-L-amino-6-oxoheptanedioate (R04365, EC 2.3.1.117). Catalysed by 2,3,4,5-tetrahydropyridine-2,6-dicarboxylate N-succinyltransferase: APECO78_04260.
Step 6: N-Succinyl-2-L-amino-6-oxoheptanedioate <=> N-Succinyl-LL-2,6-diaminoheptanedioate. N-Succinyl-LL-2,6-diaminoheptanedioate + 2-Oxoglutarate <=> N-Succinyl-2-L-amino-6-oxoheptanedioate + L-Glutamate (R04475, EC 2.6.1.17). Catalysed by acetylornithine/N-succinyldiaminopimelate aminotransferase: argD (APECO78_20590).
Step 7: N-Succinyl-LL-2,6-diaminoheptanedioate <=> LL-2,6-Diaminoheptanedioate. N-Succinyl-LL-2,6-diaminoheptanedioate + H2O <=> Succinate + LL-2,6-Diaminoheptanedioate (R02734, EC 3.5.1.18). Catalysed by succinyl-diaminopimelate desuccinylase: APECO78_16055.
Step 8: LL-2,6-Diaminoheptanedioate <=> meso-2,6-Diaminoheptanedioate (R02735, EC 5.1.1.7). Catalysed by diaminopimelate epimerase: APECO78_22880.
Step 9: meso-2,6-Diaminoheptanedioate <=> L-Lysine. meso-2,6-Diaminoheptanedioate <=> L-Lysine + CO2 (R00451, EC 4.1.1.20). Catalysed by diaminopimelate decarboxylase: APECO78_17800.

[Reaction sequence 13 (genes listed for only part of it)]
Step 1: L-Aspartate <=> 4-Phospho-L-aspartate. Reaction R00480 (APECO78_00920, APECO78_03465, metL), as in step 1 of reaction sequence 12.
Step 2: 4-Phospho-L-aspartate <=> L-Aspartate 4-semialdehyde. Reaction R02291 (APECO78_20960), as in step 2 of reaction sequence 12.
Step 3: L-Aspartate 4-semialdehyde <=> L-Homoserine. L-Homoserine + NAD+ <=> L-Aspartate 4-semialdehyde + NADH + H+ (R01773, EC 1.1.1.3). Catalysed by bifunctional aspartokinase / homoserine dehydrogenase 1: APECO78_03465; bifunctional aspartokinase / homoserine dehydrogenase 2: metL. Alternatively: L-Homoserine + NADP+ <=> L-Aspartate 4-semialdehyde + NADPH + H+ (R01775, EC 1.1.1.3). Catalysed by bifunctional aspartokinase / homoserine dehydrogenase 1: APECO78_03465; bifunctional aspartokinase / homoserine dehydrogenase 2: metL.
Step 4: L-Homoserine <=> O-Succinyl-L-homoserine. Succinyl-CoA + L-Homoserine <=> CoA + O-Succinyl-L-homoserine (R01777, EC 2.3.1.46). Catalysed by homoserine O-succinyltransferase/O-acetyltransferase: APECO78_00810.
Step 5: O-Succinyl-L-homoserine <=> L-Cystathionine. O-Succinyl-L-homoserine + L-Cysteine <=> L-Cystathionine + Succinate (R03260, EC 2.5.1.48). Catalysed by cystathionine gamma-synthase: APECO78_00480.
Step 6: From the product of step 3: L-Homoserine <=> O-Phospho-L-homoserine. ATP + L-Homoserine <=> ADP + O-Phospho-L-homoserine (R01771, EC 2.7.1.39). Catalysed by homoserine kinase: APECO78_03470.
Step 7: O-Phospho-L-homoserine <=> L-Cystathionine. Reaction R13363. No gene is listed for this step.
Step 8: L-Cystathionine <=> L-Homocysteine. L-Cystathionine + H2O <=> L-Homocysteine + Ammonia + Pyruvate (R01286, EC 4.4.1.13). Catalysed by cysteine-S-conjugate beta-lyase: APECO78_18825; cysteine-S-conjugate beta-lyase: APECO78_11920.
Step 9: L-Homocysteine <=> L-Methionine. 5-Methyltetrahydrofolate + L-Homocysteine <=> Tetrahydrofolate + L-Methionine (R00946, EC 2.1.1.13). Catalysed by 5-methyltetrahydrofolate--homocysteine methyltransferase: metH (APECO78_00840). Alternatively: 5-Methyltetrahydropteroyltri-L-glutamate + L-Homocysteine <=> Tetrahydropteroyltri-L-glutamate + L-Methionine (R04405, EC 2.1.1.14). Catalysed by 5-methyltetrahydropteroyltriglutamate--homocysteine methyltransferase: APECO78_22975.

[Reaction sequence 14]
Step 1: Malonyl-[acyl-carrier protein] <=> Malonyl-[acp] methyl ester. S-Adenosyl-L-methionine + Malonyl-[acyl-carrier protein] <=> S-Adenosyl-L-homocysteine + Malonyl-[acp] methyl ester (R09543, EC 2.1.1.197). Catalysed by malonyl-CoA O-methyltransferase: APECO78_07555.
Step 2: Malonyl-[acp] methyl ester <=> 3-Ketoglutaryl-[acp] methyl ester. Malonyl-[acp] methyl ester + Malonyl-[acyl-carrier protein] <=> 3-Ketoglutaryl-[acp] methyl ester + CO2 + Acyl-carrier protein (R10115, EC 2.3.1.179, 2.3.1.41). Catalysed by 3-oxoacyl-[acyl-carrier-protein] synthase I: APECO78_15435; 3-oxoacyl-[acyl-carrier-protein] synthase II: APECO78_09435.
Step 3: 3-Ketoglutaryl-[acp] methyl ester <=> 3-Hydroxyglutaryl-[acp] methyl ester. 3-Ketoglutaryl-[acp] methyl ester + NADPH + H+ <=> 3-Hydroxyglutaryl-[acp] methyl ester + NADP+ (R10116, EC 1.1.1.100). Catalysed by 3-oxoacyl-[acyl-carrier protein] reductase: APECO78_01985, fabG.
Step 4: 3-Hydroxyglutaryl-[acp] methyl ester <=> Enoylglutaryl-[acp] methyl ester. 3-Hydroxyglutaryl-[acp] methyl ester <=> Enoylglutaryl-[acp] methyl ester + H2O (R10117, EC 4.2.1.59). Catalysed by 3-hydroxyacyl-[acyl-carrier-protein] dehydratase: APECO78_04330.
Step 5: Enoylglutaryl-[acp] methyl ester <=> Glutaryl-[acp] methyl ester. Enoylglutaryl-[acp] methyl ester + NADPH + H+ <=> Glutaryl-[acp] methyl ester + NADP+ (R10118, EC 1.3.1.10). Catalysed by enoyl-[acyl-carrier protein] reductase I: APECO78_10315.
Step 6: Glutaryl-[acp] methyl ester <=> 3-Ketopimeloyl-[acp] methyl ester. Glutaryl-[acp] methyl ester + Malonyl-[acyl-carrier protein] <=> 3-Ketopimeloyl-[acp] methyl ester + CO2 + Acyl-carrier protein (R10119, EC 2.3.1.179, 2.3.1.41). Catalysed by 3-oxoacyl-[acyl-carrier-protein] synthase I: APECO78_15435; 3-oxoacyl-[acyl-carrier-protein] synthase II: APECO78_09435.
Step 7: 3-Ketopimeloyl-[acp] methyl ester <=> 3-Hydroxypimeloyl-[acp] methyl ester. 3-Ketopimeloyl-[acp] methyl ester + NADPH + H+ <=> 3-Hydroxypimeloyl-[acp] methyl ester + NADP+ (R10120, EC 1.1.1.100). Catalysed by 3-oxoacyl-[acyl-carrier protein] reductase: APECO78_01985, fabG.
Step 8: 3-Hydroxypimeloyl-[acp] methyl ester <=> Enoylpimeloyl-[acp] methyl ester. 3-Hydroxypimeloyl-[acp] methyl ester <=> Enoylpimeloyl-[acp] methyl ester + H2O (R10121, EC 4.2.1.59). Catalysed by 3-hydroxyacyl-[acyl-carrier-protein] dehydratase: APECO78_04330.
Step 9: Enoylpimeloyl-[acp] methyl ester <=> Pimeloyl-[acyl-carrier protein] methyl ester. Enoylpimeloyl-[acp] methyl ester + NADPH + H+ <=> Pimeloyl-[acyl-carrier protein] methyl ester + NADP+ (R10122, EC 1.3.1.10). Catalysed by enoyl-[acyl-carrier protein] reductase I: APECO78_10315.
Step 10: Pimeloyl-[acyl-carrier protein] methyl ester <=> Pimeloyl-[acyl-carrier protein]. Pimeloyl-[acyl-carrier protein] methyl ester + H2O <=> Pimeloyl-[acyl-carrier protein] + Methanol (R09725, EC 3.1.1.85). Catalysed by pimeloyl-[acyl-carrier protein] methyl ester esterase: APECO78_20850.

[Reaction sequence 15]
Step 1: GTP <=> 2,5-Diamino-6-(5-phospho-D-ribosylamino)pyrimidin-4(3H)-one. GTP + 4 H2O <=> Formate + 2,5-Diamino-6-(5-phospho-D-ribosylamino)pyrimidin-4(3H)-one + 2 Orthophosphate (R00425, EC 3.5.4.25). Catalysed by GTP cyclohydrolase II: APECO78_10255.
Step 2: 2,5-Diamino-6-(5-phospho-D-ribosylamino)pyrimidin-4(3H)-one <=> 5-Amino-6-(5'-phosphoribosylamino)uracil. 2,5-Diamino-6-(5-phospho-D-ribosylamino)pyrimidin-4(3H)-one + H2O <=> 5-Amino-6-(5'-phosphoribosylamino)uracil + Ammonia (R03459, EC 3.5.4.26). Catalysed by diaminohydroxyphosphoribosylaminopyrimidine deaminase / 5-amino-6-(5-phosphoribosylamino)uracil reductase: ribD (APECO78_05580).
Step 3: 5-Amino-6-(5'-phosphoribosylamino)uracil <=> 5-Amino-6-(5'-phospho-D-ribitylamino)uracil. 5-Amino-6-(5'-phospho-D-ribitylamino)uracil + NADP+ <=> 5-Amino-6-(5'-phosphoribosylamino)uracil + NADPH + H+ (R03458, EC 1.1.1.193). Catalysed by diaminohydroxyphosphoribosylaminopyrimidine deaminase / 5-amino-6-(5-phosphoribosylamino)uracil reductase: ribD.
Step 4: 5-Amino-6-(5'-phospho-D-ribitylamino)uracil <=> 5-Amino-6-(1-D-ribitylamino)uracil. 5-Amino-6-(5'-phospho-D-ribitylamino)uracil + H2O <=> 5-Amino-6-(1-D-ribitylamino)uracil + Orthophosphate (R07280, EC 3.1.3.104). Catalysed by FMN hydrolase / 5-amino-6-(5-phospho-D-ribitylamino)uracil phosphatase: APECO78_07890; FMN hydrolase / 5-amino-6-(5-phospho-D-ribitylamino)uracil phosphatase: APECO78_22895.
Step 5: New starting compound: D-Ribulose 5-phosphate <=> L-3,4-Dihydroxybutan-2-one 4-phosphate. D-Ribulose 5-phosphate <=> L-3,4-Dihydroxybutan-2-one 4-phosphate + Formate (R07281, EC 4.1.99.12). Catalysed by 3,4-dihydroxy 2-butanone 4-phosphate synthase: APECO78_19025.
Step 6: 5-Amino-6-(1-D-ribitylamino)uracil + L-3,4-Dihydroxybutan-2-one 4-phosphate <=> 6,7-Dimethyl-8-(D-ribityl)lumazine. 5-Amino-6-(1-D-ribitylamino)uracil + L-3,4-Dihydroxybutan-2-one 4-phosphate <=> 6,7-Dimethyl-8-(D-ribityl)lumazine + 2 H2O + Orthophosphate (R04457, EC 2.5.1.78). Catalysed by 6,7-dimethyl-8-ribityllumazine synthase: APECO78_05585.
Step 7: 6,7-Dimethyl-8-(D-ribityl)lumazine <=> Riboflavin. 2 6,7-Dimethyl-8-(D-ribityl)lumazine <=> Riboflavin + 5-Amino-6-(1-D-ribitylamino)uracil (R00066, EC 2.5.1.9). Catalysed by riboflavin synthase: APECO78_12135.
Step 8: Riboflavin <=> FMN. ATP + Riboflavin <=> ADP + FMN (R00549, EC 2.7.1.26). Catalysed by riboflavin kinase / FMN adenylyltransferase: APECO78_03585.
Step 9: FMN <=> FAD. ATP + FMN <=> Diphosphate + FAD (R00161, EC 2.7.7.2). Catalysed by riboflavin kinase / FMN adenylyltransferase: APECO78_03585.

[Reaction sequence 16]
Step 1: Chorismate <=> Isochorismate (R01717, EC 5.4.4.2). Catalysed by isochorismate synthase: APECO78_06545; menaquinone-specific isochorismate synthase: APECO78_15150.
Step 2: Isochorismate <=> 2-Succinyl-5-enolpyruvyl-6-hydroxy-3-cyclohexene-1-carboxylate. Isochorismate + 2-Oxoglutarate <=> 2-Succinyl-5-enolpyruvyl-6-hydroxy-3-cyclohexene-1-carboxylate + CO2 (R08165, EC 2.2.1.9). Catalysed by 2-succinyl-5-enolpyruvyl-6-hydroxy-3-cyclohexene-1-carboxylate synthase: APECO78_15145.
Step 3: 2-Succinyl-5-enolpyruvyl-6-hydroxy-3-cyclohexene-1-carboxylate <=> (1R,6R)-6-Hydroxy-2-succinylcyclohexa-2,4-diene-1-carboxylate. 2-Succinyl-5-enolpyruvyl-6-hydroxy-3-cyclohexene-1-carboxylate <=> (1R,6R)-6-Hydroxy-2-succinylcyclohexa-2,4-diene-1-carboxylate + Pyruvate (R08166, EC 4.2.99.20). Catalysed by 2-succinyl-6-hydroxy-2,4-cyclohexadiene-1-carboxylate synthase: APECO78_15140.
Step 4: (1R,6R)-6-Hydroxy-2-succinylcyclohexa-2,4-diene-1-carboxylate <=> 2-Succinylbenzoate. 2-Succinylbenzoate + H2O <=> (1R,6R)-6-Hydroxy-2-succinylcyclohexa-2,4-diene-1-carboxylate (R04031, EC 4.2.1.113). Catalysed by o-succinylbenzoate synthase: APECO78_15130.
Step 5: 2-Succinylbenzoate <=> 2-Succinylbenzoyl-CoA. ATP + 2-Succinylbenzoate + CoA <=> AMP + Diphosphate + 2-Succinylbenzoyl-CoA (R04030, EC 6.2.1.26). Catalysed by o-succinylbenzoate---CoA ligase: APECO78_15125.
Step 6: 2-Succinylbenzoyl-CoA <=> 1,4-Dihydroxy-2-naphthoyl-CoA. 2-Succinylbenzoyl-CoA <=> 1,4-Dihydroxy-2-naphthoyl-CoA + H2O (R07263, EC 4.1.3.36). Catalysed by naphthoate synthase: APECO78_15135.

Name of this pathway: Metabolic pathways - Escherichia coli APEC O78 (APEC)
KEGG pathway ecoa01100
